Urea cycle in Salmonella enterica subsp enterica serovar Agona str 02 O 05
Subsystem of AGORA2 Salmonella enterica subsp enterica serovar Agona str 02 O 05, a genome-scale metabolic model of Salmonella enterica subsp enterica serovar Agona str 02 O 05, version 2.01. It holds 9 reactions and 21 genes.

- Acetyl-CoA + L-glutamate → N-acetyl-L-glutamate(2-) + Coenzyme A + proton in the cytosol. N-acetylglutamate synthase (EC 2.3.1.1), encoded by 1265665.3.3871_1.peg.
- N(2)-acetyl-L-ornithine + Water ⇌ Acetate + Ornithine in the cytosol. Acetylornithine deacetylase, reversible (EC 3.5.1.14, 3.5.1.16), encoded by 1265665.3.2843.peg or 1265665.3.416_10.peg or 1265665.3.986.peg.
- L-arginine + Glycine ⇌ guanidinoacetic acid + Ornithine in the cytosol. Glycine Amidinotransferase, Cytosolic (EC 2.1.4.1), encoded by WP_000130175.1 or SA02_RS17680 or SA02_RS13370 or SA02_RS26065.
- Carbamoyl phosphate + Ornithine ⇌ L-citrulline + proton + hydrogenphosphate in the cytosol. ornithine carbamoyltransferase (EC 2.1.3.3), encoded by 1265665.3.3375_21.peg or 1265665.3.3381_21.peg.
- proton + Ornithine → Carbon dioxide + Putrescine in the cytosol. Ornithine Decarboxylase (EC 4.1.1.17), encoded by (WP_000839737.1 or WP_001292402.1 or SA02_RS14410 or SA02_RS24960) or (SA02_RS24475 or SA02_RS18645 or WP_000132306.1 or WP_000056587.1).
- S-Adenosylmethioninamine + Putrescine → 5-Methylthioadenosine + proton + Spermidine in the cytosol. Spermidine Synthase (EC 2.5.1.16), encoded by SA02_RS26645.
- 2-acetamido-5-oxopentanoate + Nicotinamide adenine dinucleotide phosphate + hydrogenphosphate ⇌ N-acetyl-L-gamma-glutamyl phosphate(3-) + proton + Nicotinamide adenine dinucleotide phosphate - reduced in the cytosol. N-acetyl-g-glutamyl-phosphate reductase (EC 1.2.1.38), encoded by 1265665.3.1304.peg.
- L-arginine + Water → Ornithine + Urea in the cytosol. Arginase (EC 3.5.3.1), encoded by WP_071596686.1.
- L-Glutamate 5-semialdehyde → 1-Pyrroline-5-carboxylate + Water + proton in the cytosol. L-Glutamate 5-Semialdehyde Dehydratase (Spontaneous), no gene assigned.

Genes: 1265665.3.3871_1.peg, 1265665.3.2843.peg, 1265665.3.416_10.peg, 1265665.3.986.peg, 1265665.3.1304.peg, WP_071596686.1, WP_000130175.1, SA02_RS17680, SA02_RS13370, SA02_RS26065, 1265665.3.3375_21.peg, 1265665.3.3381_21.peg, WP_000839737.1, WP_001292402.1, SA02_RS14410, SA02_RS24960, SA02_RS24475, SA02_RS18645, WP_000132306.1, WP_000056587.1, SA02_RS26645